pathway_annotated_M_model (cdalldorf/coralme): Central Metabolism
Organism: an organism or community that the file does not name
3 reactions and 5 genes.
The model file names no subsystems; reactions are grouped by the subsystem or pathway that their identifiers have in BiGG, VMH, KEGG or MetaCyc, so a group may be only a fragment of its pathway.

1. Glycerol-3-phosphate dehydrogenase (FAD) (G3PD), EC 1.1.5.3, 1.1.99.5
   FAD + Glycerol 3-phosphate => Dihydroxyacetone phosphate + FADH2  (cytosol)
   Genes: G_PA14_24950 [NCTC13359_02511] or G_PA14_17930 [NCTC13359_01900]

2. Inositol 2-dehydrogenase (INS2D), EC 1.1.1.18
   Myo-Inositol + NAD+ => 2-Inosose + H+ + NADH  (cytosol)
   Genes: G_PA14_02930 [NCTC13359_00603]

3. 3-oxoacid CoA-transferase (Succinyl-CoA: acetoacetate) (OCOAT1), EC 2.8.3.5
   Acetoacetate + Succinyl-CoA => Acetoacetyl-CoA + Succinate  (cytosol)
   Genes: G_PA14_38660 [NCTC13359_03100] and G_PA14_38640 [NCTC13359_03869]

Genes: G_PA14_24950, G_PA14_17930, G_PA14_02930, G_PA14_38660, G_PA14_38640